Glycine, serine and threonine metabolism in Streptococcus pneumoniae (strain Taiwan19F-14)
Subsystem of Path2Models BMID000000141024, a genome-scale metabolic model of Streptococcus pneumoniae (strain Taiwan19F-14). It holds 17 reactions and 31 genes.
The model assigns no subsystems; reactions are grouped by the KEGG pathway of their KEGG reaction, so a group may be only a fragment of its pathway. Arrows are two-way because the pipeline did not curate directions.

reaction | equation | compartment | EC | gene rule | PMID
2-Phospho-D-glycerate 2,3-phosphomutase | 3-phospho-D-glycerate <-> 2-phospho-D-glycerate | intracellular | 5.4.2.1, 5.4.2.4 | SPT_0286 or SPT_1220 or SPT_1595 or MetaCyc_GI07_62_MONOMER or MetaCyc_GI07_283_MONOMER or MetaCyc_GI07_1187_MONOMER or MetaCyc_GI07_1556_MONOMER | -
ATP:(R)-glycerate 3-phosphotransferase | H(+) + 3-phospho-D-glycerate + ADP <-> D-glycerate + ATP | intracellular | 2.7.1.31 | SPT_1172 or MetaCyc_GI07_1139_MONOMER | -
ATP:L-aspartate 4-phosphotransferase | ATP + L-aspartate(1-) <-> 4-phosphonato-L-aspartic acid(2-) + ADP | intracellular | 2.7.2.4 | SPT_0450 or MetaCyc_GI07_446_MONOMER | -
L-Aspartate-4-semialdehyde:NADP+ oxidoreductase (phosphorylating) | H(+) + 4-phosphonato-L-aspartic acid(2-) + NADPH <-> L-aspartate 4-semialdehyde + NADP(+) + phosphate | intracellular | 1.2.1.11 | SPT_1067 or MetaCyc_GI07_1041_MONOMER | -
L-homoserine:NADP+ oxidoreductase | H(+) + L-aspartate 4-semialdehyde + NADPH <-> L-homoserine zwitterion + NADP(+) | intracellular | 1.1.1.3 | MetaCyc_GI07_446_MONOMER | -
ATP:L-homoserine O-phosphotransferase | H(+) + O-phosphonato-L-homoserine(2-) + ADP <-> ATP + L-homoserine zwitterion | intracellular | 2.7.1.39 | SPT_0914 or MetaCyc_GI07_892_MONOMER | -
L-threonine ammonia-lyase (2-oxobutanoate-forming) | NH4(+) + 2-oxobutanoate <-> L-threonine zwitterion | intracellular | 4.3.1.19 | SPT_0486 or MetaCyc_GI07_482_MONOMER | -
O-phospho-L-homoserine phosphate-lyase (adding water;L-threonine-forming) | O-phosphonato-L-homoserine(2-) + H2O <-> L-threonine zwitterion + phosphate | intracellular | 4.2.3.1, 4.2.99.2 | SPT_2061 or MetaCyc_GI07_2007_MONOMER | -
L-threonine:NAD+ oxidoreductase | 2 H(+) + NADH(2-) + L-2-amino-3-oxobutanoate <-> L-threonine zwitterion + NAD(+) | intracellular | 1.1.1.103 | - | -
dihydrolipoylprotein:NAD+ oxidoreductase | H(+) + NADH(2-) + lipoylprotein <-> dihydrolipoylprotein + NAD(+) | intracellular | 1.8.1.4 | SPT_1187 | -
S-aminomethyldihydrolipoylprotein:(6S)-tetrahydrofolate aminomethyltransferase (ammonia-forming) | NH4(+) + dihydrolipoylprotein + (6R)-5,10-methylenetetrahydrofolate <-> (6S)-5,6,7,8-tetrahydrofolate + S(8)-aminomethyldihydrolipoylprotein | intracellular | 2.1.2.10 | SPT_1076 | -
5,10-Methylenetetrahydrofolate:glycine hydroxymethyltransferase | (6R)-5,10-methylenetetrahydrofolate + H2O + glycine <-> L-serine + (6S)-5,6,7,8-tetrahydrofolate | intracellular | 2.1.2.1 | SPT_1076 or MetaCyc_GI07_1050_MONOMER | -
L-serine ammonia-lyase | NH4(+) + pyruvate <-> L-serine | intracellular | 4.2.1.13, 4.3.1.15, 4.3.1.17, 4.3.1.19 | SPT_0139 or SPT_0140 or SPT_0486 or MetaCyc_GI07_138_MONOMER or MetaCyc_GI07_139_MONOMER | -
L-serine hydro-lyase [adding 1-C-(indol-3-yl)glycerol 3-phosphate; L-tryptophan and glyceraldehyde-3-phosphate-forming] | H2O + D-glyceraldehyde 3-phosphate + L-tryptophan zwitterion <-> L-serine + (1S,2R)-1-C-(indol-3-yl)glycerol 3-phosphate(2-) | intracellular | 4.2.1.20 | SPT_1734 or SPT_1735 or MetaCyc_GI07_1691_MONOMER or MetaCyc_GI07_1692_MONOMER | -
L-Serine:glyoxylate aminotransferase | L-serine + glyoxylate <-> glycine + 3-hydroxypyruvate | intracellular | 2.6.1.45 | SPT_1076 | -
Trimethylaminoacetate:L-homosysteine S-methyltransferase | homocysteine zwitterion + betaine <-> N,N-dimethylglycine zwitterion + L-methionine zwitterion | intracellular | 2.1.1.5 | SPT_0615 | -
aminoacetone:oxygen oxidoreductase(deaminating) | NH4(+) + hydrogen peroxide + methylglyoxal <-> ammonioacetone + H2O + dioxygen | intracellular | 1.4.3.21, 1.4.3.4 | - | -